Fatty acid oxidation in Escherichia coli KTE13
Subsystem of AGORA2 Escherichia coli KTE13, a genome-scale metabolic model of Escherichia coli KTE13, version 2.01. It holds 21 reactions and 20 genes.

reaction | equation | compartment | EC | gene rule | PMID
acetyl-CoA C-acyltransferase (butanoyl-CoA) (r) | Acetyl-CoA + Butanoyl-CoA <-> 3-Oxohexanoyl-CoA + Coenzyme A | cytosol | 2.3.1.16 | (WP_000438729.1 or WP_000531990.1 or WAY_RS11620 or WAY_RS03915) or (WP_000656029.1 or WAY_RS09090 or WAY_RS03915 or WAY_RS11620) | -
acetyl-CoA C-acyltransferase (hexanoyl-CoA) (r) | Acetyl-CoA + Hexanoyl-CoA (n-C6:0CoA) <-> 3-Oxooctanoyl-CoA + Coenzyme A | cytosol | 2.3.1.16 | WAY_RS03915 or WP_000531990.1 or WP_000438729.1 or WAY_RS11620 | -
acetyl-CoA C-acyltransferase (octanoyl-CoA) (r) | Acetyl-CoA + Octanoyl-CoA (n-C8:0CoA) <-> 3-Oxodecanoyl-CoA + Coenzyme A | cytosol | 2.3.1.16 | WAY_RS03915 or WP_000438729.1 or WP_000531990.1 or WAY_RS11620 | -
acetyl-CoA C-acyltransferase (decanoyl-CoA) (r) | Acetyl-CoA + Decanoyl-CoA (n-C10:0CoA) <-> 3-Oxododecanoyl-CoA + Coenzyme A | cytosol | 2.3.1.16 | WP_000438729.1 or WP_000531990.1 or WAY_RS11620 or WAY_RS03915 | -
acetyl-CoA C-acyltransferase (dodecanoyl-CoA) (r) | Acetyl-CoA + Dodecanoyl-CoA (n-C12:0CoA) <-> 3-Oxotetradecanoyl-CoA + Coenzyme A | cytosol | 2.3.1.16 | WAY_RS03915 or WP_000531990.1 or WP_000438729.1 or WAY_RS11620 | -
acetyl-CoA C-acyltransferase (tetradecanoyl-CoA) (r) | Acetyl-CoA + Tetradecanoyl-CoA (n-C14:0CoA) <-> 3-oxopalmitoyl-CoA(4-) + Coenzyme A | cytosol | 2.3.1.16 | WAY_RS03915 or WP_000438729.1 or WP_000531990.1 or WAY_RS11620 | -
O-Acylcarnitine acylhydrolase | Water + O-Acylcarnitine <-> R total + L-Carnitine + proton | cytosol | - | WP_000815435.1 or WAY_RS19350 | -
crotonobetainyl-CoA: carnitine CoA transferase | L-Carnitine + crotonobetainyl-CoA <-> L-Carnitinyl-CoA + crotonobetaine | cytosol | 2.8.3.21 | WAY_RS01050 | -
Butyrobetainyl-CoA conversion to crotonobetainyl-CoA | gamma-butyrobetainyl-CoA + Nicotinamide adenine dinucleotide <-> crotonobetainyl-CoA + proton + Nicotinamide adenine dinucleotide - reduced | cytosol | - | - | -
Acylcoa Hydrolase, Cis, Cis-11, 14-Eicosadienoyl Coenzyme A | cis,cis-11,14-eicosadienoyl-CoA + Water -> Coenzyme A + Cis,Cis-11,14-Eicosadienoic Acid + proton | cytosol | - | WAY_RS12475 or WAY_RS21610 | -
(13Z,16Z)-Docosadi-13,16-enoyl-CoA hydrolase | (13Z,16Z)-Docosadi-13,16-enoyl-CoA + Water <-> Coenzyme A + 13,16-Docosadienoic acid + 2 proton | cytosol | - | WAY_RS21610 or WAY_RS12475 | -
fatty-acyl-ACP hydrolase | Water + Octanoyl-ACP (n-C8:0ACP) -> acyl carrier protein + proton + octanoate (n-C8:0) | cytosol | 3.1.2.21 | WAY_RS12475 or WAY_RS21610 | -
Acetyl Coenzyme A Acp Transacylase | acyl carrier protein + Acetyl-CoA <-> Acetyl-ACP + Coenzyme A | cytosol | 2.3.1.38 | WAY_RS17730 and WAY_RS17750 | -
fatty-acyl-ACP hydrolase | Decanoyl-ACP (n-C10:0ACP) + Water <-> acyl carrier protein + caprate + proton | cytosol | - | WAY_RS12475 or WAY_RS21610 | -
Malonyl Coenzyme A-Acp Transacylase | acyl carrier protein + Malonyl-CoA <-> Coenzyme A + Malonyl-[acyl-carrier protein] | cytosol | 2.3.1.85 | WAY_RS17745 | -
(3S)-3-Hydroxyacyl-CoA:NAD+ oxidoreductase | (S)-3-Hydroxyacyl-CoA + Nicotinamide adenine dinucleotide <-> 3-Oxoacyl-CoA + proton + Nicotinamide adenine dinucleotide - reduced | cytosol | - | WAY_RS11625 or WAY_RS03910 | -
Palmitoyl Coenzyme A Hydrolase | clupanodonyl CoA + Water -> clupanodonic acid + Coenzyme A + proton | cytosol | 3.1.2.2 | WAY_RS21610 or WAY_RS12475 | -
Palmitoyl Coenzyme A Hydrolase | 11Z,14Z,17Z-Eicosatrienoyl Coenzyme A + Water -> 11,14,17-Eicosatrienoic acid + Coenzyme A + proton | cytosol | 3.1.2.2 | WAY_RS21610 or WAY_RS12475 | -
Palmitoyl Coenzyme A Hydrolase | adrenyl coenzyme A + Water -> adrenic acid + Coenzyme A + proton | cytosol | 3.1.2.2 | WAY_RS21610 or WAY_RS12475 | -
Palmitoyl-CoA:retinol O-acyltransferase | O2 + Palmitoyl-CoA (n-C16:0CoA) + All-trans-Retinol -> Retinyl Palmitate + Coenzyme A + Water | cytosol | - | WP_000086722.1 or WAY_RS11845 or WP_000582978.1 | -
(5-Glutamyl)-Peptide:Amino-Acid 5-Glutamyltransferase Arachidonic Acid Metabolism | Water + leukotriene C4(2-) <-> L-glutamate + Leukotriene D4 | cytosol | 3.4.19.14 | WP_000513775.1 | -